Transport, Outer Membrane in Corynebacterium glutamicum ATCC 13032
Subsystem of eciCW773-basic (HanhanXioyoge/ECOMAP), a genome-scale metabolic model of Corynebacterium glutamicum ATCC 13032. It holds 6 reactions and 2 genes.
The model file names no subsystems; reactions are grouped by the subsystem or pathway that their identifiers have in BiGG, VMH, KEGG or MetaCyc, so a group may be only a fragment of its pathway.

reaction | equation | compartment | EC | gene rule | PMID
CUt3: copper transport out via proton antiport | Cu+ [cytosol] + H+ [extracellular space] => Cu+ [extracellular space] + H+ [cytosol] | several | - | Cgl2962 | -
DADNtex: deoxyadenosine transport via diffusion | Deoxyadenosine [extracellular space] <=> Deoxyadenosine [cytosol] | several | - | - | -
DCYTtex: deoxycytidine transport via diffusion | Deoxycytidine [extracellular space] <=> Deoxycytidine [cytosol] | several | - | - | -
DURItex: deoxyuridine transport via diffusion | Deoxyuridine [extracellular space] <=> Deoxyuridine [cytosol] | several | - | - | -
FE3DHBZStonex: ferric 2,3-dihydroxybenzoylserine transport via ton system (extracellular) | ferric 2,3-dihydroxybenzoylserine [cytosol] + H+ [extracellular space] => ferric 2,3-dihydroxybenzoylserine [extracellular space] + H+ [cytosol] | several | - | Cgl0068 | -
PHEMEtiex: protoheme transport irreversible out via diffusion | Protoheme [cytosol] => Protoheme [extracellular space] | several | - | - | -

Genes: Cgl2962, Cgl0068